186192.0 (lanl/friendlyNets): Pyrimidine metabolism
Organism: Marinithermus hydrothermalis
59 reactions and 29 genes.
The model file names no subsystems; reactions are grouped by the subsystem or pathway that their identifiers have in BiGG, VMH, KEGG or MetaCyc, so a group may be only a fragment of its pathway.

1. ATP:CMP phosphotransferase (rxn00364_c0), EC 2.7.4.14, 2.7.4.25
   ATP + CMP + H+ <-> ADP + CDP  (cytosol)
   Genes: AEB11424.1

2. 2'-Deoxycytidine diphosphate:oxidized-thioredoxin 2'-oxidoreductase (rxn06076_c0), EC 1.17.4.1
   CDP + trdrd -> H2O + dCDP + trdox  (cytosol)
   Genes: AEB11599.1 or AEB11598.1

3. ATP:dCDP phosphotransferase (rxn01673_c0), EC 2.7.4.6
   dCDP + ATP <-> dCTP + ADP  (cytosol)
   Genes: AEB12955.1

4. dCTP:cytidine 5'-phosphotransferase (rxn01705_c0), EC 2.7.1.48
   Cytidine + dCTP <-> CMP + H+ + dCDP  (cytosol)
   Genes: AEB11717.1

5. ATP:dCMP phosphotransferase (rxn01219_c0), EC 2.7.4.14, 2.7.4.25
   dCMP + ATP + H+ <-> ADP + dCDP  (cytosol)
   Genes: AEB11424.1

6. dCTP:uridine 5'-phosphotransferase (rxn01674_c0), EC 2.7.1.48
   Uridine + dCTP <-> H+ + UMP + dCDP  (cytosol)
   Genes: AEB11717.1

7. dATP:uridine 5'-phosphotransferase (rxn01129_c0), EC 2.7.1.48
   dATP + Uridine <-> H+ + UMP + dADP  (cytosol)
   Genes: AEB11717.1

8. Uridine 5'-monophosphate phosphohydrolase (rxn00708_c0), EC 3.1.3.5
   H2O + UMP -> Phosphate + Uridine  (cytosol)
   Genes: AEB10855.1

9. dTTP:uridine 5'-phosphotransferase (rxn01516_c0), EC 2.7.1.48
   TTP + Uridine -> dTDP + H+ + UMP  (cytosol)
   Genes: AEB11717.1

10. dGTP:uridine 5'-phosphotransferase (rxn01370_c0), EC 2.7.1.48
   dGTP + Uridine <-> H+ + UMP + dGDP  (cytosol)
   Genes: AEB11717.1

11. ATP:UMP phosphotransferase (rxn00119_c0), EC 2.7.4.14, 2.7.4.22, 2.7.4.4
   ATP + H+ + UMP <-> ADP + UDP  (cytosol)
   Genes: AEB11937.1

12. dUTP:uridine 5'-phosphotransferase (rxn01679_c0), EC 2.7.1.48
   Uridine + dUTP <-> H+ + UMP + dUDP  (cytosol)
   Genes: AEB11717.1

13. ITP:uridine 5'-phosphotransferase (rxn00715_c0), EC 2.7.1.48
   ITP + Uridine <-> H+ + IDP + UMP  (cytosol)
   Genes: AEB11717.1

14. ITP:cytidine 5'-phosphotransferase (rxn00707_c0), EC 2.7.1.48
   ITP + Cytidine <-> IDP + CMP + H+  (cytosol)
   Genes: AEB11717.1

15. dUTP:cytidine 5'-phosphotransferase (rxn01706_c0), EC 2.7.1.48
   dUTP + Cytidine <-> dUDP + CMP + H+  (cytosol)
   Genes: AEB11717.1

16. ATP:dUDP phosphotransferase (rxn01678_c0), EC 2.7.4.6
   ATP + dUDP <-> ADP + dUTP  (cytosol)
   Genes: AEB12955.1

17. ATP:dUMP phosphotransferase (rxn01517_c0), EC 2.7.4.4, 2.7.4.9
   ATP + H+ + dUMP <-> ADP + dUDP  (cytosol)
   Genes: AEB11504.1

18. dGTP:cytidine 5'-phosphotransferase (rxn01510_c0), EC 2.7.1.48
   dGTP + Cytidine <-> CMP + H+ + dGDP  (cytosol)
   Genes: AEB11717.1

19. ATP:dTDP phosphotransferase (rxn01512_c0), EC 2.7.4.6
   ATP + dTDP <-> ADP + TTP  (cytosol)
   Genes: AEB12955.1

20. dTTP:cytidine 5'-phosphotransferase (rxn01515_c0), EC 2.7.1.48
   TTP + Cytidine -> CMP + H+ + dTDP  (cytosol)
   Genes: AEB11717.1

21. ATP:dTMP phosphotransferase (rxn01513_c0), EC 2.7.4.12, 2.7.4.13, 2.7.4.9
   ATP + H+ + dTMP <-> ADP + dTDP  (cytosol)
   Genes: AEB11504.1

22. UTP:uridine 5'-phosphotransferase (rxn00712_c0), EC 2.7.1.48
   UTP + Uridine -> UDP + H+ + UMP  (cytosol)
   Genes: AEB11717.1

23. Uridine:phosphate alpha-D-ribosyltransferase (rxn01366_c0), EC 2.4.2.2, 2.4.2.3
   Phosphate + Uridine <-> Uracil + Ribose 1-phosphate  (cytosol)
   Genes: AEB10999.1

24. UMP:diphosphate phospho-alpha-D-ribosyltransferase (rxn00711_c0), EC 2.4.2.9
   Uracil + PRPP -> PPi + H+ + UMP  (cytosol)
   Genes: AEB12137.1 and AEB12315.1

25. deoxyuridine:orthophosphate 2-deoxy-D-ribosyltransferase (rxn01799_c0), EC 2.4.2.1, 2.4.2.23, 2.4.2.3
   Phosphate + Deoxyuridine <-> Uracil + deoxyribose-1-phosphate  (cytosol)
   Genes: AEB11668.1 or AEB11639.1 or AEB10999.1

26. thymidine:phosphate deoxy-alpha-D-ribosyltransferase (rxn01146_c0), EC 2.4.2.2, 2.4.2.4
   Thymidine + Phosphate <-> Thymine + deoxyribose-1-phosphate  (cytosol)
   Genes: AEB10999.1

27. Cytidine:orthophosphate alpha-D-ribosyltransferase (rxn01648_c0), EC 2.4.2.2
   Phosphate + Cytidine <-> Cytosine + Ribose 1-phosphate  (cytosol)
   Genes: AEB10999.1

28. GTP:uridine 5'-phosphotransferase (rxn00713_c0), EC 2.7.1.48
   GTP + Uridine -> GDP + H+ + UMP  (cytosol)
   Genes: AEB11717.1

29. ATP:uridine 5'-phosphotransferase (rxn00709_c0), EC 2.7.1.48
   ATP + Uridine -> ADP + H+ + UMP  (cytosol)
   Genes: AEB11717.1

30. dATP:cytidine 5'-phosphotransferase (rxn01128_c0), EC 2.7.1.48
   dATP + Cytidine <-> CMP + H+ + dADP  (cytosol)
   Genes: AEB11717.1

31. dCTP aminohydrolase (rxn01672_c0), EC 3.5.4.13
   H2O + H+ + dCTP -> NH3 + dUTP  (cytosol)
   Genes: AEB10839.1

32. NADPH:oxidized-thioredoxin oxidoreductase (rxn05289_c0), EC 1.6.4.5, 1.8.1.9
   NADPH + H+ + trdox <-> NADP + trdrd  (cytosol)
   Genes: AEB12595.1 or AEB10809.1 or AEB12152.1

33. 2'-Deoxyuridine 5'-diphosphate:oxidized-thioredoxin 2'-oxidoreductase (rxn06075_c0), EC 1.17.4.1
   UDP + trdrd -> H2O + dUDP + trdox  (cytosol)
   Genes: AEB11599.1 or AEB11598.1

34. ATP:CDP phosphotransferase (rxn00409_c0), EC 2.7.4.6
   ATP + CDP <-> ADP + CTP  (cytosol)
   Genes: AEB12955.1

35. CTP aminohydrolase (rxn00407_c0), EC 3.5.4.13
   H2O + CTP + H+ -> NH3 + UTP  (cytosol)
   Genes: AEB10839.1

36. Uridine triphosphate pyrophosphohydrolase (rxn00463_c0), EC 3.6.1.19, 3.6.1.8
   H2O + UTP -> PPi + 2 H+ + UMP  (cytosol)
   Genes: AEB12843.1

37. UTP:L-glutamine amido-ligase (ADP-forming) (rxn00412_c0), EC 6.3.4.2
   H2O + ATP + L-Glutamine + UTP -> ADP + Phosphate + L-Glutamate + CTP + 2 H+  (cytosol)
   Genes: AEB12161.1

38. CTP diphosphohydrolase (diphosphate-forming) (rxn00367_c0), EC 3.6.1.-, 3.6.1.65, 3.6.1.8
   H2O + CTP -> PPi + CMP + 2 H+  (cytosol)
   Genes: AEB12843.1

39. UTP:ammonia ligase(ADP-forming) (rxn00410_c0), EC 6.3.4.2
   ATP + NH3 + UTP -> ADP + Phosphate + CTP + 2 H+  (cytosol)
   Genes: AEB12161.1

40. UTP:cytidine 5'-phosphotransferase (rxn00368_c0), EC 2.7.1.48
   UTP + Cytidine -> UDP + CMP + H+  (cytosol)
   Genes: AEB11717.1

41. ATP:UDP phosphotransferase (rxn00117_c0), EC 2.7.4.6
   ATP + UDP <-> ADP + UTP  (cytosol)
   Genes: AEB12955.1

42. ATP:2'-deoxy-5-hydroxymethylcytidine-5'-diphosphate phosphotransferase (rxn00107_c0), EC 2.7.4.6
   2'-Deoxy-5-hydroxymethylcytidine-5'-diphosphate + ATP -> 2'-Deoxy-5-hydroxymethylcytidine-5'-triphosphate + ADP  (cytosol)
   Genes: AEB12955.1

43. 2'-Deoxycytidine 5'-monophosphate phosphohydrolase (rxn01218_c0), EC 3.1.3.-, 3.1.3.5
   H2O + dCMP -> Deoxycytidine + Phosphate  (cytosol)
   Genes: AEB10855.1

44. Deoxycytidine aminohydrolase (rxn01800_c0), EC 3.5.4.14, 3.5.4.5
   H2O + H+ + Deoxycytidine -> NH3 + Deoxyuridine  (cytosol)
   Genes: AEB11866.1

45. ATP:deoxyuridine 5'-phosphotransferase (rxn01518_c0), EC 2.7.1.21
   Deoxyuridine + ATP -> dUMP + ADP + H+  (cytosol)
   Genes: AEB12133.1

46. 2'-Deoxyuridine 5'-monophosphate phosphohydrolase (rxn01521_c0), EC 3.1.3.5
   H2O + dUMP -> Phosphate + Deoxyuridine  (cytosol)
   Genes: AEB10855.1 or AEB10855.1

47. 5,10-methylenetetrahydrofolate,NADPH:dUMP C-methyltransferase (rxn04464_c0), EC 2.1.1.148
   5-10-Methylenetetrahydrofolate + dUMP + FADH2 -> FAD + H+ + Tetrahydrofolate + dTMP  (cytosol)

48. Thymidylate 5'-phosphohydrolase (rxn01145_c0), EC 3.1.3.35, 3.1.3.5
   dTMP + H2O -> Phosphate + Thymidine  (cytosol)
   Genes: AEB10855.1

49. ATP:thymidine 5'-phosphotransferase (rxn01143_c0), EC 2.7.1.21
   ATP + Thymidine -> ADP + H+ + dTMP  (cytosol)
   Genes: AEB12133.1

50. (S)-Dihydroorotate amidohydrolase (rxn01465_c0), EC 3.5.2.3
   S-Dihydroorotate + H2O <-> N-Carbamoyl-L-aspartate + H+  (cytosol)
   Genes: AEB12139.1

51. Cytidine-5'-monophosphate phosphohydrolase (rxn00363_c0), EC 3.1.3.5, 3.1.3.91
   H2O + CMP -> Phosphate + Cytidine  (cytosol)
   Genes: AEB10855.1

52. GTP:cytidine 5'-phosphotransferase (rxn00369_c0), EC 2.7.1.-, 2.7.1.48
   GTP + Cytidine -> GDP + CMP + H+  (cytosol)
   Genes: AEB11717.1

53. ATP:cytidine 5'-phosphotransferase (rxn00365_c0), EC 2.7.1.-, 2.7.1.213, 2.7.1.48
   ATP + Cytidine -> ADP + CMP + H+  (cytosol)
   Genes: AEB11717.1

54. Cytidine aminohydrolase (rxn01368_c0), EC 3.5.4.5
   H2O + H+ + Cytidine -> NH3 + Uridine  (cytosol)
   Genes: AEB11866.1

55. hydrogen-carbonate:L-glutamine amido-ligase (ADP-forming, carbamate-phosphorylating) (rxn00414_c0), EC 6.3.5.5
   H2O + 2 ATP + L-Glutamine + H2CO3 -> 2 ADP + Phosphate + L-Glutamate + 2 H+ + Carbamoylphosphate  (cytosol)
   Genes: AEB12247.1 and AEB11529.1

56. Carbamoyl-phosphate:L-aspartate carbamoyltransferase (rxn01018_c0), EC 2.1.3.2
   L-Aspartate + Carbamoylphosphate -> Phosphate + H+ + N-Carbamoyl-L-aspartate  (cytosol)
   Genes: AEB12138.1

57. (S)-dihydroorotate:NAD+ oxidoreductase (rxn01361_c0), EC 1.3.1.14, 1.3.3.2
   NAD + S-Dihydroorotate <-> NADH + H+ + Orotate  (cytosol)
   Genes: AEB12140.1 or AEB12141.1

58. Orotidine-5'-phosphate:diphosphate phospho-alpha-D-ribosyl-transferase (rxn01362_c0), EC 2.4.2.10
   Orotate + PRPP -> PPi + H+ + Orotidylic acid  (cytosol)
   Genes: AEB12634.1

59. orotidine-5'-phosphate carboxy-lyase (UMP-forming) (rxn00710_c0), EC 4.1.1.23
   Orotidylic acid + H+ -> UMP + CO2  (cytosol)
   Genes: AEB12635.1